Tyrosine, Tryptophan, and Phenylalanine Metabolism in an organism or community that the file does not name
Subsystem of ModelinRefCondition_phpyr_c (bgoli/cbmpy-dev), a genome-scale metabolic model of an organism or community that the file does not name. It holds 19 reactions.
The model file names no subsystems; reactions are grouped by the subsystem or pathway that their identifiers have in BiGG, VMH, KEGG or MetaCyc, so a group may be only a fragment of its pathway.

1. tyrosine transaminase (TYRTA), EC 2.6.1.1, 2.6.1.5, 2.6.1.57
   2-Oxoglutarate + L-Tyrosine ⇌ 3-(4-Hydroxyphenyl)pyruvate + L-Glutamate  (cytosol)

2. phenylalanine transaminase (PHETA1), EC 2.6.1.1, 2.6.1.5, 2.6.1.57
   2-Oxoglutarate + L-Phenylalanine ⇌ L-Glutamate + Phenylpyruvate  (cytosol)

3. shikimate kinase (SHKK), EC 2.7.1.71
   ATP + Shikimate → ADP + H+ + Shikimate 5-phosphate  (cytosol)

4. chorismate synthase (CHORS), EC 4.2.3.5
   5-O-(1-Carboxyvinyl)-3-phosphoshikimate → Phosphate + chorismate  (cytosol)

5. anthranilate synthase (ANS), EC 4.1.3.27
   L-Glutamine + chorismate → H+ + L-Glutamate + Pyruvate + Anthranilate  (cytosol)

6. anthranilate phosphoribosyltransferase (ANPRT), EC 2.4.2.18
   5-Phospho-alpha-D-ribose 1-diphosphate + Anthranilate → Diphosphate + N-(5-Phospho-D-ribosyl)anthranilate  (cytosol)

7. phosphoribosylanthranilate isomerase (irreversible) (PRAIi), EC 5.3.1.24
   N-(5-Phospho-D-ribosyl)anthranilate → 1-(2-Carboxyphenylamino)-1-deoxy-D-ribulose 5-phosphate  (cytosol)

8. indole-3-glycerol-phosphate synthase (IGPS), EC 4.1.1.48
   H+ + 1-(2-Carboxyphenylamino)-1-deoxy-D-ribulose 5-phosphate → CO2 + H2O + C'-(3-Indolyl)-glycerol 3-phosphate  (cytosol)

9. Tryptophan synthase (indoleglycerol phosphate) (TRPS3), EC 4.1.2.8, 4.2.1.20
   C'-(3-Indolyl)-glycerol 3-phosphate → Glyceraldehyde 3-phosphate + Indole  (cytosol)

10. Tryptophan synthase (indole) (TRPS2), EC 4.2.1.122, 4.2.1.20
   Indole + L-Serine ⇌ L-Tryptophan + H2O  (cytosol)

11. tryptophan synthase (indoleglycerol phosphate) (TRPS1), EC 4.2.1.20
   L-Serine + C'-(3-Indolyl)-glycerol 3-phosphate → H2O + Glyceraldehyde 3-phosphate + L-Tryptophan  (cytosol)

12. chorismate mutase (CHORM), EC 5.4.99.5
   chorismate → Prephenate  (cytosol)

13. prephenate dehydratase (PPNDH), EC 4.2.1.51, 4.2.1.91
   H+ + Prephenate → CO2 + H2O + Phenylpyruvate  (cytosol)

14. prephenate dehydrogenase (PPND), EC 1.3.1.12
   Nicotinamide adenine dinucleotide + Prephenate → Nicotinamide adenine dinucleotide - reduced + 3-(4-Hydroxyphenyl)pyruvate + CO2  (cytosol)

15. amidase (AMID3), EC 3.5.1.4
   H2O + Indole-3-acetamide → Ammonium + Indole-3-acetate  (cytosol)

16. amidase (AMID2), EC 3.5.1.11, 3.5.1.4
   H2O + 2-Phenylacetamide → Ammonium + Phenylacetic acid  (cytosol)

17. 3-deoxy-D-arabino-heptulosonate 7-phosphate synthetase (DDPA), EC 2.5.1.54
   H2O + D-Erythrose 4-phosphate + Phosphoenolpyruvate → Phosphate + 2-Dehydro-3-deoxy-D-arabino-heptonate 7-phosphate  (cytosol)

18. 3-dehydroquinate synthase (DHQS), EC 4.2.3.4
   2-Dehydro-3-deoxy-D-arabino-heptonate 7-phosphate → Phosphate + 3-Dehydroquinate  (cytosol)

19. 3-dehydroquinate dehydratase, irreversible (DHQTi), EC 4.2.1.10
   3-Dehydroquinate → H2O + 3-Dehydroshikimate  (cytosol)